# Pyrimidine metabolism - Allobosea sp. NBC_00550
KEGG pathway bow00240
Organism: Allobosea sp. NBC_00550 (Prokaryotes > Bacteria > Alphaproteobacteria > Allobosea)
The steps and any description are KEGG's general ones. This genome's genes are matched to them by orthology.
Only part of this genome's gene assignments is listed here.
Class: Metabolism > Nucleotide metabolism

Pyrimidine ribonucleotide biosynthesis, UMP => UDP/UTP,CDP/CTP (module M00052, complete in this genome):
Step 1: UMP <=> UDP. ATP + UMP <=> ADP + UDP (R00158, EC 2.7.4.22). Catalysed by uridylate kinase: pyrH (NWE53_06595).
Step 2: UDP <=> UTP. ATP + UDP <=> ADP + UTP (R00156, EC 2.7.4.6). Catalysed by nucleoside-diphosphate kinase: ndk (NWE53_03590).
Step 3: UTP => CTP. ATP + UTP + Ammonia <=> ADP + Orthophosphate + CTP (R00571, EC 6.3.4.2). Catalysed by CTP synthase: NWE53_05710. Alternatively: ATP + UTP + L-Glutamine + H2O <=> ADP + Orthophosphate + CTP + L-Glutamate (R00573, EC 6.3.4.2). Catalysed by CTP synthase: NWE53_05710.
Step 4: CTP <=> CDP. ATP + CDP <=> ADP + CTP (R00570, EC 2.7.4.6). Catalysed by nucleoside-diphosphate kinase: ndk.

Pyrimidine deoxyribonucleotide biosynthesis, UDP => dTTP (module M00938, complete in this genome):
Step 1: UDP => dUDP. Reaction R02018.
Step 2: dUDP <=> dUTP. ATP + dUDP <=> ADP + dUTP (R02331, EC 2.7.4.6). Catalysed by nucleoside-diphosphate kinase: ndk.
Step 3: dUTP => dUMP. dUTP + H2O <=> dUMP + Diphosphate (R02100, EC 3.6.1.23). Catalysed by dUTP diphosphatase: dut (NWE53_19885).
Step 4: dUMP => dTMP. Reaction R02101 or R06613.
Step 5: dTMP => dTDP. ATP + dTMP <=> ADP + dTDP (R02094, EC 2.7.4.9). Catalysed by dTMP kinase: tmk (NWE53_06300).
Step 6: dTDP <=> dTTP. ATP + dTDP <=> ADP + dTTP (R02093, EC 2.7.4.6). Catalysed by nucleoside-diphosphate kinase: ndk.

Pyrimidine degradation, uracil => beta-alanine, thymine => 3-aminoisobutanoate (module M00046, partly present):
Step 1: Uracil <=> 5,6-Dihydrouracil. Reaction R00978 or R00977.
Step 2: 5,6-Dihydrouracil <=> 3-Ureidopropionate. 5,6-Dihydrouracil + H2O <=> 3-Ureidopropionate (R02269, EC 3.5.2.2). Catalysed by dihydropyrimidinase: hydA (NWE53_04010), hydA (NWE53_13120), hydA (NWE53_17085).
Step 3: 3-Ureidopropionate => beta-Alanine. 3-Ureidopropionate + H2O <=> beta-Alanine + CO2 + Ammonia (R00905, EC 3.5.1.6). Catalysed by beta-ureidopropionase / N-carbamoyl-L-amino-acid hydrolase: NWE53_00295.
Step 4: New starting compound: Thymine <=> (R)-5,6-Dihydrothymine. Reaction R01415 or R11026.
Step 5: (R)-5,6-Dihydrothymine <=> (R)-3-Ureidoisobutyrate. (R)-5,6-Dihydrothymine + H2O <=> (R)-3-Ureidoisobutyrate (R03055, EC 3.5.2.2). Catalysed by dihydropyrimidinase: hydA.
Step 6: (R)-3-Ureidoisobutyrate => (R)-3-Amino-2-methylpropanoate. (R)-3-Ureidoisobutyrate + H2O <=> (R)-3-Amino-2-methylpropanoate + CO2 + Ammonia (R04666, EC 3.5.1.6). Catalysed by beta-ureidopropionase / N-carbamoyl-L-amino-acid hydrolase: NWE53_00295.

Further reactions:
- L-Glutamine => Carbamoyl phosphate. 2 ATP + L-Glutamine + HCO3- + H2O <=> 2 ADP + Orthophosphate + L-Glutamate + Carbamoyl phosphate (R00575, EC 6.3.5.5). Catalysed by carbamoyl-phosphate synthase large subunit: carB (NWE53_10575); carbamoyl-phosphate synthase small subunit: carA (NWE53_10500).
- Orotidine 5'-phosphate => UMP. Orotidine 5'-phosphate <=> UMP + CO2 (R00965, EC 4.1.1.23). Catalysed by orotidine-5'-phosphate decarboxylase: pyrF (NWE53_24845).
- Uracil => UMP. UMP + Diphosphate <=> Uracil + 5-Phospho-alpha-D-ribose 1-diphosphate (R00966, EC 2.4.2.9). Catalysed by uracil phosphoribosyltransferase: upp (NWE53_26450).
- dUMP => dUDP. ATP + dUMP <=> ADP + dUDP (R02098, EC 2.7.4.9). Catalysed by dTMP kinase: tmk.
- Deoxyuridine <=> Uracil. Deoxyuridine + Orthophosphate <=> Uracil + 2-Deoxy-D-ribose 1-phosphate (R02484, EC 2.4.2.4). Catalysed by thymidine phosphorylase: deoA (NWE53_19990).
- Thymidine <=> Thymine + 2-Deoxy-D-ribose 1-phosphate. Thymidine + Orthophosphate <=> Thymine + 2-Deoxy-D-ribose 1-phosphate (R01570, EC 2.4.2.4). Catalysed by thymidine phosphorylase: deoA.
- dTTP => dTMP. dTTP + H2O <=> dTMP + Diphosphate (R11323, EC 3.6.1.9). Catalysed by nucleoside triphosphate diphosphatase: mazG (NWE53_06040).
- UTP => UMP. UTP + H2O <=> UMP + Diphosphate (R00662, EC 3.6.1.9). Catalysed by nucleoside triphosphate diphosphatase: mazG.
- CTP => CMP. CTP + H2O <=> CMP + Diphosphate (R00515, EC 3.6.1.9). Catalysed by nucleoside triphosphate diphosphatase: mazG.
- Cytosine => Uracil. Cytosine + H2O <=> Uracil + Ammonia (R00974, EC 3.5.4.1). Catalysed by cytosine/creatinine deaminase: NWE53_21215.
- CMP <=> CDP. ATP + CMP <=> ADP + CDP (R00512, EC 2.7.4.25). Catalysed by CMP/dCMP kinase: cmk (NWE53_20915).
- dCDP <=> dCTP. ATP + dCDP <=> ADP + dCTP (R02326, EC 2.7.4.6). Catalysed by nucleoside-diphosphate kinase: ndk.
- dCMP <=> dCDP. ATP + dCMP <=> ADP + dCDP (R01665, EC 2.7.4.25). Catalysed by CMP/dCMP kinase: cmk.
- 2'-Deoxy-5-hydroxymethylcytidine-5'-diphosphate => 2'-Deoxy-5-hydroxymethylcytidine-5'-triphosphate. 2'-Deoxy-5-hydroxymethylcytidine-5'-diphosphate + ATP <=> 2'-Deoxy-5-hydroxymethylcytidine-5'-triphosphate + ADP (R00139, EC 2.7.4.6). Catalysed by nucleoside-diphosphate kinase: ndk.
- Deoxycytidine => Deoxyuridine. Deoxycytidine + H2O <=> Deoxyuridine + Ammonia (R02485, EC 3.5.4.5). Catalysed by cytidine deaminase: NWE53_19975.
- Cytidine => Uridine. Cytidine + H2O <=> Uridine + Ammonia (R01878, EC 3.5.4.5). Catalysed by cytidine deaminase: NWE53_19975.
- 5-Methylcytosine => Thymine. 5-Methylcytosine + H2O <=> Thymine + Ammonia (R01411, EC 3.5.4.1). Catalysed by cytosine/creatinine deaminase: NWE53_21215.

Modules complete in this genome:
- Pyrimidine ribonucleotide biosynthesis, UMP => UDP/UTP,CDP/CTP (M00052)
- Pyrimidine deoxyribonucleotide biosynthesis, UDP => dTTP (M00938)
